Nucleotide Salvage Pathway in an organism or community that the file does not name
Subsystem of 504 (emmaatlls/git_repository_emma), a genome-scale metabolic model of an organism or community that the file does not name. It holds 128 reactions and 108 genes.
The model file names no subsystems; reactions are grouped by the subsystem or pathway that their identifiers have in BiGG, VMH, KEGG or MetaCyc, so a group may be only a fragment of its pathway.

1. 2',3'-cyclic-nucleotide phosphodiesterase (UMP) (periplasm), EC 3.1.4.16
   2',3'-Cyclic UMP + H2O -> 3 UMP + H+  (periplasm)
   Genes: BJFLDI_05209

2. 3'-nucleotidase (UMP) (periplasm), EC 3.1.3.6
   3 UMP + H2O -> Phosphate + Uridine  (periplasm)
   Genes: BJFLDI_05209

3. 2',3'-cyclic-nucleotide phosphodiesterase (CMP) (periplasm), EC 3.1.4.16
   2',3'-Cyclic CMP + H2O -> 3 CMP + H+  (periplasm)
   Genes: BJFLDI_05209

4. 3'-nucleotidase (CMP) (periplasm), EC 3.1.3.6
   3 CMP + H2O -> Cytidine + Phosphate  (periplasm)
   Genes: BJFLDI_00735 or BJFLDI_05209

5. 2',3'-cyclic-nucleotide phosphodiesterase (AMP) (periplasm), EC 3.1.4.16
   2',3'-Cyclic AMP + H2O -> 3 AMP + H+  (periplasm)
   Genes: BJFLDI_05209

6. 3'-nucleotidase (AMP) (periplasm), EC 3.1.3.6
   3 AMP + H2O -> Adenosine + Phosphate  (periplasm)
   Genes: BJFLDI_00735 or BJFLDI_05209

7. 2',3'-cyclic-nucleotide phosphodiesterase (GMP) (periplasm), EC 3.1.4.16
   2',3'-Cyclic GMP + H2O -> Guanosine 3 phosphate + H+  (periplasm)
   Genes: BJFLDI_05209

8. 3'-nucleotidase (GMP) (periplasm), EC 3.1.3.6
   Guanosine 3 phosphate + H2O -> Guanosine + Phosphate  (periplasm)
   Genes: BJFLDI_05209

9. Adenylate kinase, EC 2.7.4.3
   AMP + ATP <-> 2 ADP  (cytosol)
   Genes: BJFLDI_04225

10. Adentylate kinase (GTP), EC 2.7.4.10, 2.7.4.4
   AMP + GTP <-> ADP + GDP  (cytosol)
   Genes: BJFLDI_04225

11. Adenylate cyclase, EC 4.6.1.1
   ATP -> CAMP + Diphosphate  (cytosol)
   Genes: BJFLDI_00059 or BJFLDI_00841 or BJFLDI_01855 or BJFLDI_04709

12. 3',5'-cyclic-nucleotide phosphodiesterase, EC 3.1.4.17, 3.1.4.53
   CAMP + H2O -> AMP + H+  (cytosol)
   Genes: BJFLDI_00844 or BJFLDI_02457 or BJFLDI_04523 or BJFLDI_05774

13. ADPribose diphosphatase, EC 3.6.1.13
   ADPribose + H2O -> AMP + 2 H+ + Alpha-D-Ribose 5-phosphate  (cytosol)
   Genes: BJFLDI_00550 or BJFLDI_01118

14. AMP nucleosidase, EC 3.2.2.4
   AMP + H2O -> Adenine + Alpha-D-Ribose 5-phosphate  (cytosol)
   Genes: BJFLDI_00154

15. Adenine deaminase, EC 3.5.4.2
   Adenine + H2O + H+ -> Hypoxanthine + Ammonium  (cytosol)
   Genes: BJFLDI_01096 or BJFLDI_02116

16. Hypoxanthine dehydrogenase, EC 1.17.1.4
   H2O + Hypoxanthine + NAD+ -> H+ + NADH + Xanthine  (cytosol)
   Genes: BJFLDI_01112 or BJFLDI_01711 or BJFLDI_01713 or BJFLDI_03302 or BJFLDI_03689 or (BJFLDI_01711 and BJFLDI_01712) or (BJFLDI_03688 and BJFLDI_03689) or (BJFLDI_01711 and BJFLDI_01712 and BJFLDI_01713)

17. Purine-nucleoside phosphorylase (Xanthosine), EC 2.4.2.-, 2.4.2.1
   Phosphate + Xanthosine <-> Alpha-D-Ribose 1-phosphate + Xanthine  (cytosol)
   Genes: BJFLDI_03710

18. Purine-nucleoside phosphorylase (Guanosine), EC 2.4.2.1, 2.4.2.15
   Guanosine + Phosphate <-> Guanine + Alpha-D-Ribose 1-phosphate  (cytosol)
   Genes: BJFLDI_03710

19. Guanine deaminase, EC 3.5.4.3
   Guanine + H2O + H+ -> Ammonium + Xanthine  (cytosol)
   Genes: BJFLDI_03691 or BJFLDI_05880

20. Xanthine dehydrogenase, EC 1.17.1.4
   H2O + NAD+ + Xanthine -> H+ + NADH + Urate  (cytosol)
   Genes: BJFLDI_01112 or BJFLDI_01713 or BJFLDI_03302 or BJFLDI_03689 or (BJFLDI_01711 and BJFLDI_01712) or (BJFLDI_03688 and BJFLDI_03689) or (BJFLDI_01711 and BJFLDI_01712 and BJFLDI_01713)

21. Xanthine phosphoribosyltransferase, EC 2.4.2.22, 2.4.2.8
   5-Phospho-alpha-D-ribose 1-diphosphate + Xanthine -> Diphosphate + Xanthosine 5'-phosphate  (cytosol)
   Genes: BJFLDI_00713 or BJFLDI_01598 or BJFLDI_02597

22. 5'-nucleotidase (XMP), EC 3.1.3.5
   H2O + Xanthosine 5'-phosphate -> Phosphate + Xanthosine  (cytosol)
   Genes: BJFLDI_00735

23. Guanine phosphoribosyltransferase, EC 2.4.2.22, 2.4.2.7, 2.4.2.8
   Guanine + 5-Phospho-alpha-D-ribose 1-diphosphate -> GMP + Diphosphate  (cytosol)
   Genes: BJFLDI_00713 or BJFLDI_02597

24. Guanylate kinase (GMP:ATP), EC 2.7.4.8
   ATP + GMP <-> ADP + GDP  (cytosol)
   Genes: BJFLDI_01009

25. 5'-nucleotidase (GMP), EC 3.1.3.5
   GMP + H2O -> Guanosine + Phosphate  (cytosol)
   Genes: BJFLDI_00735

26. Purine-nucleoside phosphorylase (Deoxyguanosine), EC 2.4.2.1, 2.4.2.4
   Deoxyguanosine + Phosphate <-> 2-Deoxy-D-ribose 1-phosphate + Guanine  (cytosol)
   Genes: BJFLDI_03710

27. Deoxyuridine phosphorylase, EC 2.4.2.1, 2.4.2.2, 2.4.2.3, 2.4.2.4
   Deoxyuridine + Phosphate <-> 2-Deoxy-D-ribose 1-phosphate + Uracil  (cytosol)
   Genes: BJFLDI_00157 or BJFLDI_03714

28. Purine-nucleoside phosphorylase (Deoxyinosine), EC 2.4.2.1, 2.4.2.4
   Deoxyinosine + Phosphate <-> 2-Deoxy-D-ribose 1-phosphate + Hypoxanthine  (cytosol)
   Genes: BJFLDI_03710

29. Thymidine phosphorylase, EC 2.4.2.2, 2.4.2.4
   Phosphate + Thymidine <-> 2-Deoxy-D-ribose 1-phosphate + Thymine  (cytosol)
   Genes: BJFLDI_00157 or BJFLDI_03714

30. Hypoxanthine phosphoribosyltransferase (Hypoxanthine), EC 2.4.2.8
   Hypoxanthine + 5-Phospho-alpha-D-ribose 1-diphosphate -> IMP + Diphosphate  (cytosol)
   Genes: BJFLDI_00713 or BJFLDI_02597

31. 5'-nucleotidase (IMP), EC 3.1.3.5, 3.1.3.99
   H2O + IMP -> Inosine + Phosphate  (cytosol)
   Genes: BJFLDI_00735

32. Purine-nucleoside phosphorylase (Inosine), EC 2.4.2.1, 2.4.2.15
   Inosine + Phosphate <-> Hypoxanthine + Alpha-D-Ribose 1-phosphate  (cytosol)
   Genes: BJFLDI_03710

33. Dihydrouracil dehydrogenase (NAD), EC 1.3.1.1
   5,6-dihydrouracil + NAD+ <-> H+ + NADH + Uracil  (cytosol)

34. Uracil phosphoribosyltransferase, EC 2.4.2.9
   5-Phospho-alpha-D-ribose 1-diphosphate + Uracil -> Diphosphate + UMP  (cytosol)
   Genes: BJFLDI_01544 or BJFLDI_05265

35. 5'-nucleotidase (UMP), EC 3.1.3.5
   H2O + UMP -> Phosphate + Uridine  (cytosol)
   Genes: BJFLDI_00735 or BJFLDI_04433

36. Uridine kinase  ATPUridine, EC 2.7.1.213, 2.7.1.48
   ATP + Uridine -> ADP + H+ + UMP  (cytosol)
   Genes: BJFLDI_03848

37. UMP kinase, EC 2.7.4.14, 2.7.4.22, 2.7.4.4
   ATP + UMP <-> ADP + UDP  (cytosol)
   Genes: BJFLDI_04185 or BJFLDI_05788

38. Uridine kinase (GTP:Uridine), EC 2.7.1.48
   GTP + Uridine -> GDP + H+ + UMP  (cytosol)
   Genes: BJFLDI_03848

39. Ap4A synthetase, EC 2.7.7
   2 ATP + H+ -> P1,P4-Bis(5'-adenosyl) tetraphosphate + Diphosphate  (cytosol)
   Genes: BJFLDI_01677 or BJFLDI_05200

40. Ap4A hydrolase, EC 3.6.1.41
   P1,P4-Bis(5'-adenosyl) tetraphosphate + H2O -> 2 ADP + 2 H+  (cytosol)
   Genes: BJFLDI_01539

41. ATP amine hydrolysis (spontaneous), EC 3.5.4.17, 3.5.4.18
   ATP + H2O + H+ -> ITP + Ammonium  (cytosol)
   Genes: none (spontaneous)

42. Adentylate kinase (ITP)
   AMP + ITP <-> ADP + IDP  (cytosol)
   Genes: BJFLDI_04225

43. Nucleoside-triphosphatase (ITP), EC 3.6.1.5
   H2O + ITP -> H+ + IDP + Phosphate  (cytosol)
   Genes: BJFLDI_04376

44. Nucleoside triphosphate pyrophosphorylase (itp), EC 3.6.1.-, 3.6.1.8, 3.6.1.9
   H2O + ITP -> H+ + IMP + Diphosphate  (cytosol)
   Genes: BJFLDI_00998

45. Cytosine deaminase, EC 3.5.4.1
   Cytosine + H2O + H+ -> Ammonium + Uracil  (cytosol)
   Genes: BJFLDI_01252 or BJFLDI_05533

46. Cytidylate kinase (CMP), EC 2.7.4.14, 2.7.4.25
   ATP + CMP <-> ADP + CDP  (cytosol)
   Genes: BJFLDI_04185

47. Nucleoside-diphosphate kinase (ATP:CDP), EC 2.7.4.6
   ATP + CDP <-> ADP + CTP  (cytosol)
   Genes: BJFLDI_00729 or BJFLDI_04225

48. Nucleoside-triphosphatase (CTP), EC 3.6.1.15, 3.6.1.5
   CTP + H2O -> CDP + H+ + Phosphate  (cytosol)
   Genes: BJFLDI_01001 or BJFLDI_04376

49. Pyruvate kinase(4), EC 2.7.1.40
   CDP + H+ + Phosphoenolpyruvate -> CTP + Pyruvate  (cytosol)
   Genes: BJFLDI_01833

50. Ribonucleoside triphosphate reductase  CTP, EC 1.17.4.2
   CTP + Reduced thioredoxin -> DCTP + H2O + Oxidized thioredoxin  (cytosol)
   Genes: BJFLDI_01281 or BJFLDI_01492 or BJFLDI_04742

51. DCTP deaminase, EC 3.5.4.13
   DCTP + H2O + H+ -> DUTP + Ammonium  (cytosol)
   Genes: BJFLDI_05224

52. DUTP diphosphatase, EC 3.6.1.-, 3.6.1.23, 3.6.1.9
   DUTP + H2O -> DUMP + H+ + Diphosphate  (cytosol)
   Genes: BJFLDI_01109

53. 5'-nucleotidase (dUMP), EC 3.1.3.5, 3.1.3.89
   DUMP + H2O -> Deoxyuridine + Phosphate  (cytosol)
   Genes: BJFLDI_00735 or BJFLDI_04433

54. Deoxyuridine kinase (ATP:Deoxyuridine), EC 2.7.1.145, 2.7.1.21
   ATP + Deoxyuridine -> ADP + DUMP + H+  (cytosol)
   Genes: BJFLDI_05118

55. Thymidylate synthase, EC 2.1.1.45
   DUMP + 5,10-Methylenetetrahydrofolate -> 7,8-Dihydrofolate + DTMP  (cytosol)
   Genes: BJFLDI_05245

56. DTMP kinase, EC 2.7.4.12, 2.7.4.13, 2.7.4.9
   ATP + DTMP <-> ADP + DTDP  (cytosol)
   Genes: BJFLDI_05511

57. Nucleoside-diphosphate kinase (ATP:dTDP), EC 2.7.4.6
   ATP + DTDP <-> ADP + DTTP  (cytosol)
   Genes: BJFLDI_00729 or BJFLDI_04225

58. Nucleoside triphosphate pyrophosphorylase (dttp), EC 3.6.1.19, 3.6.1.9
   DTTP + H2O -> DTMP + H+ + Diphosphate  (cytosol)
   Genes: BJFLDI_01361 or BJFLDI_03191

59. 5'-nucleotidase (dTMP), EC 3.1.3.35, 3.1.3.5, 3.1.3.89
   DTMP + H2O -> Phosphate + Thymidine  (cytosol)
   Genes: BJFLDI_00735 or BJFLDI_04433

60. Thymidine kinase (ATP:thymidine), EC 2.7.1.145, 2.7.1.21
   ATP + Thymidine -> ADP + DTMP + H+  (cytosol)
   Genes: BJFLDI_05118

61. RE2954
   DTDP + H+ + Phosphoenolpyruvate -> DTTP + Pyruvate  (cytosol)
   Genes: BJFLDI_01833

62. Uridylate kinase (dUMP), EC 2.7.4.13, 2.7.4.4, 2.7.4.9
   ATP + DUMP <-> ADP + DUDP  (cytosol)
   Genes: BJFLDI_05511 or BJFLDI_05788

63. Nucleoside-diphosphate kinase (ATP:dUDP), EC 2.7.4.6
   ATP + DUDP <-> ADP + DUTP  (cytosol)
   Genes: BJFLDI_00729 or BJFLDI_04225

64. Nucleoside-diphosphate kinase (ATP:dCDP), EC 2.7.4.6
   ATP + DCDP <-> ADP + DCTP  (cytosol)
   Genes: BJFLDI_00729 or BJFLDI_04225

65. Nucleoside triphosphate pyrophosphorylase (dctp), EC 3.6.1.12, 3.6.1.65, 3.6.1.9
   DCTP + H2O -> DCMP + H+ + Diphosphate  (cytosol)
   Genes: BJFLDI_03191

66. Cytidylate kinase (dCMP), EC 2.7.4.13, 2.7.4.14, 2.7.4.25
   ATP + DCMP <-> ADP + DCDP  (cytosol)
   Genes: BJFLDI_04185

67. 5'-nucleotidase (dCMP), EC 3.1.3.5, 3.1.3.89
   DCMP + H2O -> Deoxycytidine + Phosphate  (cytosol)
   Genes: BJFLDI_00735

68. Deoxycytidine deaminase, EC 3.5.4.5
   Deoxycytidine + H2O + H+ -> Deoxyuridine + Ammonium  (cytosol)
   Genes: BJFLDI_03715

69. Ribonucleoside-diphosphate reductase (CDP), EC 1.17.4.1
   CDP + Reduced thioredoxin -> DCDP + H2O + Oxidized thioredoxin  (cytosol)
   Genes: BJFLDI_00111 or BJFLDI_01492 or BJFLDI_01765 or BJFLDI_04742 or BJFLDI_04853 or (BJFLDI_01605 and BJFLDI_01606) or (BJFLDI_00111 and BJFLDI_01605 and BJFLDI_01606) or (BJFLDI_01605 and BJFLDI_01606 and BJFLDI_01765)

70. Ribonucleoside-diphosphate reductase (CDP) (glutaredoxin)
   CDP + Glutaredoxin (reduced) -> DCDP + Glutaredoxin (oxidized) + H2O  (cytosol)
   Genes: BJFLDI_02379 or BJFLDI_02802

71. Diguanylate cyclase
   2 GTP -> Cyclic diguanosine monophosphate + 2 Diphosphate  (cytosol)
   Genes: BJFLDI_00971 or BJFLDI_01474 or BJFLDI_02753 or BJFLDI_03041 or BJFLDI_03150 or BJFLDI_03185 or BJFLDI_03304 or BJFLDI_04037 or BJFLDI_04499 or BJFLDI_04570 or BJFLDI_04625 or BJFLDI_04626 or BJFLDI_04690 or BJFLDI_04978 or BJFLDI_05001 or BJFLDI_05133 or BJFLDI_05707

72. GTP amine hydrolysis (spontaneous)
   GTP + H2O + H+ -> Ammonium + XTP  (cytosol)
   Genes: none (spontaneous)

73. Nucleoside triphosphate pyrophosphorylase (xtp), EC 3.6.1.-, 3.6.1.66
   H2O + XTP -> H+ + Diphosphate + Xanthosine 5'-phosphate  (cytosol)
   Genes: BJFLDI_00998

74. Guanylate cyclase, EC 4.6.1.1, 4.6.1.2
   GTP -> 3',5'-Cyclic GMP + Diphosphate  (cytosol)
   Genes: BJFLDI_00642 or BJFLDI_00841 or BJFLDI_01855 or BJFLDI_03533 or BJFLDI_04366 or BJFLDI_04421 or BJFLDI_04709 or BJFLDI_04935

75. 3',5'-cyclic-nucleotide phosphodiesterase, EC 3.1.4.17, 3.1.4.35
   3',5'-Cyclic GMP + H2O -> GMP + H+  (cytosol)
   Genes: BJFLDI_00844 or BJFLDI_01057 or BJFLDI_03103 or BJFLDI_04523 or BJFLDI_05331 or BJFLDI_05774

76. Linear diguanylate phosphodiesterase
   5-Phosphoguanylyl(3->5)guanosine + H2O -> 2 GMP + H+  (cytosol)

77. Nucleoside diphosphatase  GDP, EC 3.6.1.42, 3.6.1.5, 3.6.1.6
   GDP + H2O -> GMP + H+ + Phosphate  (cytosol)
   Genes: BJFLDI_02031

78. Nucleoside-diphosphate kinase (ATP:GDP), EC 2.7.4.6
   ATP + GDP <-> ADP + GTP  (cytosol)
   Genes: BJFLDI_00729 or BJFLDI_04225

79. Nucleoside-diphosphate kinase (ATP:UDP), EC 2.7.4.6
   ATP + UDP <-> ADP + UTP  (cytosol)
   Genes: BJFLDI_00729 or BJFLDI_04225

80. Nucleoside triphosphate pyrophosphorylase (utp), EC 3.6.1.8, 3.6.1.9
   H2O + UTP -> H+ + Diphosphate + UMP  (cytosol)
   Genes: BJFLDI_01361

81. Ribonucleoside triphosphate reductase  UTP, EC 1.17.4.2
   Reduced thioredoxin + UTP -> DUTP + H2O + Oxidized thioredoxin  (cytosol)
   Genes: BJFLDI_01281 or BJFLDI_01492 or BJFLDI_04742

82. Nicotinate-nucleotide adenylyltransferase, EC 2.7.7.1, 2.7.7.18
   ATP + H+ + Nicotinate D-ribonucleotide <-> Deamino-NAD+ + Diphosphate  (cytosol)
   Genes: BJFLDI_01358

83. 5'-nucleotidase (XMP), EC 3.1.3.5
   H2O + Xanthosine 5'-phosphate -> Phosphate + Xanthosine  (periplasm)
   Genes: BJFLDI_03694

84. 5'-nucleotidase (IMP), EC 3.1.3.5, 3.1.3.99
   H2O + IMP -> Inosine + Phosphate  (periplasm)
   Genes: BJFLDI_03694

85. 5'-nucleotidase (dIMP) (periplasm)
   DIMP C10H12N4O7P + H2O -> Deoxyinosine + Phosphate  (periplasm)
   Genes: BJFLDI_03694

86. 5'-nucleotidase (dUMP), EC 3.1.3.5, 3.1.3.89
   DUMP + H2O -> Deoxyuridine + Phosphate  (periplasm)
   Genes: BJFLDI_03694

87. 5'-nucleotidase (UMP), EC 3.1.3.5
   H2O + UMP -> Phosphate + Uridine  (periplasm)
   Genes: BJFLDI_03694

88. 5'-nucleotidase (dCMP), EC 3.1.3.5, 3.1.3.89
   DCMP + H2O -> Deoxycytidine + Phosphate  (periplasm)
   Genes: BJFLDI_03694

89. 5'-nucleotidase (CMP), EC 3.1.3.5, 3.1.3.91
   CMP + H2O -> Cytidine + Phosphate  (cytosol)
   Genes: BJFLDI_00735

90. Cytidine deaminase, EC 3.5.4.5
   Cytidine + H2O + H+ -> Ammonium + Uridine  (cytosol)
   Genes: BJFLDI_03715

91. ATP:cytidine 5'-phosphotransferase, EC 2.7.1.213, 2.7.1.48
   ATP + Cytidine -> ADP + CMP + H+  (cytosol)
   Genes: BJFLDI_03848

92. Cytidine kinase (GTP), EC 2.7.1.213, 2.7.1.48
   Cytidine + GTP -> CMP + GDP + H+  (cytosol)
   Genes: BJFLDI_03848

93. 5'-nucleotidase (CMP), EC 3.1.3.5, 3.1.3.91
   CMP + H2O -> Cytidine + Phosphate  (periplasm)
   Genes: BJFLDI_03694

94. 5'-nucleotidase (dTMP), EC 3.1.3.35, 3.1.3.5, 3.1.3.89
   DTMP + H2O -> Phosphate + Thymidine  (periplasm)
   Genes: BJFLDI_03694

95. 5'-nucleotidase (dAMP), EC 3.1.3.5, 3.1.3.89
   DAMP + H2O -> Deoxyadenosine + Phosphate  (periplasm)
   Genes: BJFLDI_03694

96. 5'-nucleotidase (AMP), EC 3.1.3.5
   AMP + H2O -> Adenosine + Phosphate  (cytosol)
   Genes: BJFLDI_00735 or BJFLDI_03925

97. Adenosine deaminase, EC 3.5.4.4
   Adenosine + H2O + H+ -> Inosine + Ammonium  (cytosol)
   Genes: BJFLDI_01096 or BJFLDI_03692

98. Adenosine kinase, EC 2.7.1.20, 2.7.1.74
   Adenosine + ATP -> ADP + AMP + H+  (cytosol)
   Genes: BJFLDI_01582 or BJFLDI_04225

99. 5'-nucleotidase (AMP), EC 3.1.3.5
   AMP + H2O -> Adenosine + Phosphate  (periplasm)
   Genes: BJFLDI_03694

100. 5'-nucleotidase (dGMP), EC 3.1.3.5, 3.1.3.89
   DGMP + H2O -> Deoxyguanosine + Phosphate  (periplasm)
   Genes: BJFLDI_03694

101. 5'-nucleotidase (GMP), EC 3.1.3.5
   GMP + H2O -> Guanosine + Phosphate  (periplasm)
   Genes: BJFLDI_03694

102. Nucleoside-triphosphatase (GTP), EC 3.6.1.15, 3.6.1.5, 3.6.5.1, 3.6.5.2, 3.6.5.3, 3.6.5.4, 3.6.5.5, 3.6.5.6
   GTP + H2O -> GDP + H+ + Phosphate  (cytosol)
   Genes: BJFLDI_00718 or BJFLDI_02829 or BJFLDI_03865 or BJFLDI_04376 or BJFLDI_05496 or (BJFLDI_02949 and BJFLDI_05496 and BJFLDI_05827)

103. Nucleoside triphosphate pyrophosphorylase (gtp), EC 3.6.1.-, 3.6.1.8, 3.6.1.9
   GTP + H2O -> GMP + H+ + Diphosphate  (cytosol)
   Genes: BJFLDI_03676

104. Nucleoside triphosphate pyrophosphorylase (atp), EC 3.6.1.8, 3.6.1.9
   ATP + H2O -> AMP + H+ + Diphosphate  (cytosol)
   Genes: BJFLDI_05485

105. Nucleoside triphosphate tripolyhydrolase
   GTP + H2O -> Guanosine + Inorganic triphosphate  (cytosol)
   Genes: BJFLDI_00528

106. Pyruvate kinase(2), EC 2.7.1.40
   H+ + Phosphoenolpyruvate + UDP -> Pyruvate + UTP  (cytosol)
   Genes: BJFLDI_01833

107. Pyruvate kinase(3), EC 2.7.1.40
   GDP + H+ + Phosphoenolpyruvate -> GTP + Pyruvate  (cytosol)
   Genes: BJFLDI_01833

108. Ribonucleoside-diphosphate reductase (ADP), EC 1.17.4.1
   ADP + Reduced thioredoxin -> DADP + H2O + Oxidized thioredoxin  (cytosol)
   Genes: BJFLDI_00111 or BJFLDI_01492 or BJFLDI_01765 or BJFLDI_04742 or BJFLDI_04853 or (BJFLDI_01605 and BJFLDI_01606) or (BJFLDI_00111 and BJFLDI_01605 and BJFLDI_01606) or (BJFLDI_01605 and BJFLDI_01606 and BJFLDI_01765)

109. Deoxyadenylate kinase, EC 2.7.4.11, 2.7.4.13, 2.7.4.3
   ATP + DAMP <-> ADP + DADP  (cytosol)
   Genes: BJFLDI_04225

110. Nucleoside-diphosphate kinase (ATP:dADP), EC 2.7.4.6
   ATP + DADP <-> ADP + DATP  (cytosol)
   Genes: BJFLDI_00729 or BJFLDI_04225

111. DATP amine hydrolysis (spontaneous)
   DATP + H2O + H+ -> DITP(4-) + Ammonium  (cytosol)
   Genes: none (spontaneous)

112. Nucleoside triphosphate pyrophosphorylase (ditp), EC 3.6.1.-, 3.6.1.66
   DITP(4-) + H2O -> DIMP C10H12N4O7P + H+ + Diphosphate  (cytosol)
   Genes: BJFLDI_00998

113. 5'-nucleotidase (dIMP)
   DIMP C10H12N4O7P + H2O -> Deoxyinosine + Phosphate  (cytosol)
   Genes: BJFLDI_00735

114. Nucleoside triphosphate pyrophosphorylase (datp), EC 3.6.1.19, 3.6.1.9
   DATP + H2O -> DAMP + H+ + Diphosphate  (cytosol)
   Genes: BJFLDI_03078 or BJFLDI_03191

115. 5'-nucleotidase (dAMP), EC 3.1.3.5, 3.1.3.89
   DAMP + H2O -> Deoxyadenosine + Phosphate  (cytosol)
   Genes: BJFLDI_00735

116. Deoxyadenosine deaminase, EC 3.5.4.4
   Deoxyadenosine + H2O + H+ -> Deoxyinosine + Ammonium  (cytosol)
   Genes: BJFLDI_01096 or BJFLDI_03692

117. Ribonucleoside-diphosphate reductase (ADP) (glutaredoxin)
   ADP + Glutaredoxin (reduced) -> DADP + Glutaredoxin (oxidized) + H2O  (cytosol)
   Genes: BJFLDI_02379 or BJFLDI_02802

118. Ribonucleoside-diphosphate reductase (GDP), EC 1.17.4.1
   GDP + Reduced thioredoxin -> DGDP + H2O + Oxidized thioredoxin  (cytosol)
   Genes: BJFLDI_00111 or BJFLDI_01492 or BJFLDI_01765 or BJFLDI_04742 or BJFLDI_04853 or (BJFLDI_01605 and BJFLDI_01606) or (BJFLDI_00111 and BJFLDI_01605 and BJFLDI_01606) or (BJFLDI_01605 and BJFLDI_01606 and BJFLDI_01765)

119. Deoxyguanylate kinase (dGMP:ATP), EC 2.7.4.12, 2.7.4.13, 2.7.4.8
   ATP + DGMP <-> ADP + DGDP  (cytosol)
   Genes: BJFLDI_01009

120. Nucleoside-diphosphate kinase (ATP:dGDP), EC 2.7.4.6
   ATP + DGDP <-> ADP + DGTP  (cytosol)
   Genes: BJFLDI_00729 or BJFLDI_04225

121. Nucleoside triphosphate pyrophosphorylase (dgtp), EC 3.6.1.-, 3.6.1.19, 3.6.1.9
   DGTP + H2O -> DGMP + H+ + Diphosphate  (cytosol)
   Genes: BJFLDI_03676

122. 5'-nucleotidase (dGMP), EC 3.1.3.5, 3.1.3.89
   DGMP + H2O -> Deoxyguanosine + Phosphate  (cytosol)
   Genes: BJFLDI_00735

123. Nucleoside triphosphate tripolyhydrolase, EC 3.1.5.1
   DGTP + H2O -> Deoxyguanosine + Inorganic triphosphate  (cytosol)
   Genes: BJFLDI_00528 or BJFLDI_03014

124. Ribonucleoside-diphosphate reductase (GDP) (glutaredoxin)
   GDP + Glutaredoxin (reduced) -> DGDP + Glutaredoxin (oxidized) + H2O  (cytosol)
   Genes: BJFLDI_02379 or BJFLDI_02802

125. Ribonucleoside-diphosphate reductase (UDP), EC 1.17.4.1
   Reduced thioredoxin + UDP -> DUDP + H2O + Oxidized thioredoxin  (cytosol)
   Genes: BJFLDI_00111 or BJFLDI_01492 or BJFLDI_01765 or BJFLDI_04742 or BJFLDI_04853 or (BJFLDI_01605 and BJFLDI_01606) or (BJFLDI_00111 and BJFLDI_01605 and BJFLDI_01606) or (BJFLDI_01605 and BJFLDI_01606 and BJFLDI_01765)

126. Ribonucleoside-diphosphate reductase (UDP) (glutaredoxin)
   Glutaredoxin (reduced) + UDP -> DUDP + Glutaredoxin (oxidized) + H2O  (cytosol)
   Genes: BJFLDI_02379 or BJFLDI_02802

127. Ribonucleoside triphosphate reductase  ATP, EC 1.17.4.2
   ATP + Reduced thioredoxin -> DATP + H2O + Oxidized thioredoxin  (cytosol)
   Genes: BJFLDI_01281 or BJFLDI_01492 or BJFLDI_04742

128. Ribonucleoside triphosphate reductase  GTP, EC 1.17.4.2
   GTP + Reduced thioredoxin -> DGTP + H2O + Oxidized thioredoxin  (cytosol)
   Genes: BJFLDI_01281 or BJFLDI_01492 or BJFLDI_04742

Genes: BJFLDI_05209, BJFLDI_00735, BJFLDI_01096, BJFLDI_03692, BJFLDI_02116, BJFLDI_04225, BJFLDI_00059, BJFLDI_00841, BJFLDI_01855, BJFLDI_04709, BJFLDI_01582, BJFLDI_00550, BJFLDI_01118, BJFLDI_00154, BJFLDI_01539, BJFLDI_01677, BJFLDI_05200, BJFLDI_01252, BJFLDI_05533, BJFLDI_03715, BJFLDI_03848, BJFLDI_04185, BJFLDI_05224, BJFLDI_01009, BJFLDI_00971, BJFLDI_01474, BJFLDI_02753, BJFLDI_03041, BJFLDI_03150, BJFLDI_03185, BJFLDI_03304, BJFLDI_04037, BJFLDI_04499, BJFLDI_04570, BJFLDI_04625, BJFLDI_04626, BJFLDI_04690, BJFLDI_04978, BJFLDI_05001, BJFLDI_05133, BJFLDI_05707, BJFLDI_05511, BJFLDI_05118, BJFLDI_00157, BJFLDI_03714, BJFLDI_01109, BJFLDI_00642, BJFLDI_03533, BJFLDI_04366, BJFLDI_04421, BJFLDI_04935, BJFLDI_03691, BJFLDI_05880, BJFLDI_00713, BJFLDI_02597, BJFLDI_01112, BJFLDI_01711, BJFLDI_01713, BJFLDI_03302, BJFLDI_03689, BJFLDI_01712, BJFLDI_03688, BJFLDI_02031, BJFLDI_00729, BJFLDI_01358, BJFLDI_04433, BJFLDI_03694, BJFLDI_03925, BJFLDI_04376, BJFLDI_00718, BJFLDI_02829, BJFLDI_03865, BJFLDI_05496, BJFLDI_02949, BJFLDI_05827, BJFLDI_01001, BJFLDI_03676, BJFLDI_00998, BJFLDI_03191, BJFLDI_03078, BJFLDI_05485, BJFLDI_01361, BJFLDI_00528, BJFLDI_03014, BJFLDI_00844, BJFLDI_02457, BJFLDI_04523, BJFLDI_05774, BJFLDI_01057, BJFLDI_03103, BJFLDI_05331, BJFLDI_03710, BJFLDI_01833, BJFLDI_00111, BJFLDI_01492, BJFLDI_01765, BJFLDI_04742, BJFLDI_04853, BJFLDI_01605, BJFLDI_01606, BJFLDI_02379, BJFLDI_02802, BJFLDI_01281, BJFLDI_05245, BJFLDI_05788, BJFLDI_01544, BJFLDI_05265, BJFLDI_01598